Cardiolipin Biosynthesis CL(20:2(11Z,14Z)/22:5(4Z,7Z,10Z,13Z,16Z)/18:2(9Z,12Z)/16:0) (SMP0253602)

Organism: Homo sapiens
Category: Metabolite Pathway / Metabolic

Description
Cardiolipin (CL) is an important component of the inner mitochondrial membrane where it constitutes about 20% of the total lipid composition. It is essential for the optimal function of numerous enzymes that are involved in mitochondrial energy metabolism (Wikipedia). Cardiolipin biosynthesis occurs mainly in the mitochondria, but there also exists an alternative synthesis route for CDP-diacylglycerol that takes place in the endoplasmic reticulum. This second route may supplement this pathway. All membrane-localized enzymes are coloured dark green in the image. First, dihydroxyacetone phosphate (or glycerone phosphate) from glycolysis is used by the cytosolic enzyme glycerol-3-phosphate dehydrogenase [NAD(+)] to synthesize sn-glycerol 3-phosphate. Second, the mitochondrial outer membrane enzyme glycerol-3-phosphate acyltransferase esterifies an acyl-group to the sn-1 position of sn-glycerol 3-phosphate to form 1-acyl-sn-glycerol 3-phosphate (lysophosphatidic acid or LPA). Third, the enzyme 1-acyl-sn-glycerol-3-phosphate acyltransferase converts LPA into phosphatidic acid (PA or 1,2-diacyl-sn-glycerol 3-phosphate) by esterifying an acyl-group to the sn-2 position of the glycerol backbone. PA is then transferred to the inner mitochondrial membrane to continue cardiolipin synthesis. Fourth, magnesium-dependent phosphatidate cytidylyltransferase catalyzes the conversion of PA into CDP-diacylglycerol. Fifth, CDP-diacylglycerol--glycerol-3-phosphate 3-phosphatidyltransferase synthesizes phosphatidylglycerophosphate (PGP). Sixth, phosphatidylglycerophosphatase and protein-tyrosine phosphatase dephosphorylates PGP to form phosphatidylglycerol (PG). Last, cardiolipin synthase catalyzes the synthesis of cardiolipin by transferring a phosphatidyl group from a second CDP-diacylglycerol to PG. It requires a divalent metal cation cofactor.

Reactions among these elements
1. Dihydroxyacetone phosphate + NADH => Glycerol 3-phosphate + NAD; catalyst: Glycerol-3-phosphate dehydrogenase [NAD(+)], cytoplasmic (GPD1)
2. Eicosadienoyl-CoA + Glycerol 3-phosphate => Coenzyme A + LysoPA(20:2(11Z,14Z)/0:0); catalyst: Glycerol-3-phosphate acyltransferase (GPAM)
3. LysoPA(20:2(11Z,14Z)/0:0) + Osbondoyl-CoA => Coenzyme A + PA(20:2(11Z,14Z)/22:5(4Z,7Z,10Z,13Z,16Z)); catalyst: 1-Acyl-sn-glycerol-3-phosphate acyltransferase epsilon

Proteins
Glycerol-3-phosphate dehydrogenase [NAD(+)], cytoplasmic (GPD1, P21695); 1-Acyl-sn-glycerol-3-phosphate acyltransferase epsilon (AGPAT5, Q9NUQ2); Phosphatidate cytidylyltransferase 2 (CDS2, O95674); CDP-diacylglycerol--glycerol-3-phosphate 3-phosphatidyltransferase, mitochondrial (PGS1, Q32NB8); Phosphatidylglycerophosphatase and protein-tyrosine phosphatase 1 (PTPMT1, Q8WUK0); Cardiolipin synthase (CRLS1, Q9UJA2); Glycerol-3-phosphate acyltransferase

Genes in the diagram
GPAM

Metabolites
CDP-DG(18:2(9Z,12Z)/16:0); Coenzyme A; Cytidine monophosphate; Cytidine triphosphate; Dihydroxyacetone phosphate; Eicosadienoyl-CoA; Glycerol 3-phosphate; Hydrogen Ion; LysoPA(20:2(11Z,14Z)/0:0); NAD; NADH; Osbondoyl-CoA; PA(20:2(11Z,14Z)/22:5(4Z,7Z,10Z,13Z,16Z)); PG(16:0/16:0); Phosphate; Pyrophosphate; Water

References
PMID 16678169, PMID 21173190, PMID 22409430, PMID 16460752, PMID 24549054, PMID 7772607, PMID 14702039, PMID 17974005